HeriocheirGB1 (maureencarey/paradigm): Transport, Inner Membrane
Organism: an organism or community that the file does not name
7 reactions and 1 gene.
The model file names no subsystems; reactions are grouped by the subsystem or pathway that their identifiers have in BiGG, VMH, KEGG or MetaCyc, so a group may be only a fragment of its pathway.

reaction | equation | compartment | EC | gene rule | PMID
PS140abcpp: Phosphatidylserine transport via ABC system (n-C14:0, periplasm) | ATP [cytosol] + H2O [cytosol] + Phosphatidylserine (ditetradecanoyl, n-C14:0) [cytosol] -> ADP [cytosol] + H+ [cytosol] + Phosphate [cytosol] + Phosphatidylserine (ditetradecanoyl, n-C14:0) [periplasm] | several | - | HERIO_963-t39_1-p1 | -
PS180abcpp: Phosphatidylserine transport via ABC system (n-C18:0, periplasm) | ATP [cytosol] + H2O [cytosol] + Phosphatidylserine (dioctadecanoyl, n-C18:0) [cytosol] -> ADP [cytosol] + H+ [cytosol] + Phosphate [cytosol] + Phosphatidylserine (dioctadecanoyl, n-C18:0) [periplasm] | several | - | HERIO_963-t39_1-p1 | -
PS141abcpp: Phosphatidylserine transport via ABC system (n-C14:1, periplasm) | ATP [cytosol] + H2O [cytosol] + Phosphatidylserine (ditetradec-7-enoyl, n-C14:1) [cytosol] -> ADP [cytosol] + H+ [cytosol] + Phosphate [cytosol] + Phosphatidylserine (ditetradec-7-enoyl, n-C14:1) [periplasm] | several | - | HERIO_963-t39_1-p1 | -
PS161abcpp: Phosphatidylserine transport via ABC system (n-C16:1, periplasm) | ATP [cytosol] + H2O [cytosol] + Phosphatidylserine (dihexadec-9-enoyl, n-C16:1) [cytosol] -> ADP [cytosol] + H+ [cytosol] + Phosphate [cytosol] + Phosphatidylserine (dihexadec-9-enoyl, n-C16:1) [periplasm] | several | - | HERIO_963-t39_1-p1 | -
PS120abcpp: Phosphatidylserine transport via ABC system (n-C12:0, periplasm) | ATP [cytosol] + H2O [cytosol] + Phosphatidylserine (didodecanoyl, n-C12:0) [cytosol] -> ADP [cytosol] + H+ [cytosol] + Phosphate [cytosol] + Phosphatidylserine (didodecanoyl, n-C12:0) [periplasm] | several | - | HERIO_963-t39_1-p1 | -
PS160abcpp: Phosphatidylserine transport via ABC system (n-C16:0, periplasm) | ATP [cytosol] + H2O [cytosol] + Phosphatidylserine (dihexadecanoyl, n-C16:0) [cytosol] -> ADP [cytosol] + H+ [cytosol] + Phosphate [cytosol] + Phosphatidylserine (dihexadecanoyl, n-C16:0) [periplasm] | several | - | HERIO_963-t39_1-p1 | -
PS181abcpp: Phosphatidylserine transport via ABC system (n-C18:1, periplasm) | ATP [cytosol] + H2O [cytosol] + Phosphatidylserine (dioctadec-11-enoyl, n-C18:1) [cytosol] -> ADP [cytosol] + H+ [cytosol] + Phosphate [cytosol] + Phosphatidylserine (dioctadec-11-enoyl, n-C18:1) [periplasm] | several | - | HERIO_963-t39_1-p1 | -